De Novo Triacylglycerol Biosynthesis TG(21:0/i-17:0/i-18:0) (SMP0035831, PW036733)

Organism: Homo sapiens
Category: Metabolic

Summary:
A triglyceride (TG, triacylglycerol, TAG, or triacylglyceride) is an ester derived from glycerol and three fatty acids. Triglycerides are the main constituents of body fat in humans and other animals, as well as vegetable fat. They are also present in the blood to enable the bidirectional transference of adipose fat and blood glucose from the liver, and are a major component of human skin oils. (Wikipedia) De novo biosynthesis of triglycerides is also known as the phosphatidic acid pathway, and it is mainly associated with the liver and adipose tissue. All membrane-localized enzymes are coloured dark green in the image. First, dihydroxyacetone phosphate (or glycerone phosphate) from glycolysis is used by the cytosolic enzyme glycerol-3-phosphate dehydrogenase [NAD(+)] to synthesize sn-glycerol 3-phosphate. Second, the mitochondrial outer membrane enzyme glycerol-3-phosphate acyltransferase esterifies an acyl-group to the sn-1 position of sn-glycerol 3-phosphate to form 1-acyl-sn-glycerol 3-phosphate (lysophosphatidic acid or LPA). The next three steps are localized to the endoplasmic reticulum membrane. The enzyme 1-acyl-sn-glycerol-3-phosphate acyltransferase converts LPA into phosphatidic acid (1,2-diacyl-sn-glycerol 3-phosphate) by esterifying an acyl-group to the sn-2 position of the glycerol backbone. Next, magnesium-dependent phosphatidate phosphatase catalyzes the conversion of phosphatidic acid into diacylglycerol. Last, the enzyme diacylglycerol O-acyltransferase synthesizes triacylglycerol from diacylglycerol and a fatty acyl-CoA.

Reactions:
1. NADH + Dihydroxyacetone phosphate + Hydrogen Ion => NAD + Glycerol 3-phosphate; catalyst: Glycerol-3-phosphate dehydrogenase [NAD(+)], cytoplasmic (GPD1)
2. Heneicosanoyl-CoA + Glycerol 3-phosphate => Coenzyme A + LPA(21:0/0:0); catalyst: Glycerol-3-phosphate acyltransferase 1, mitochondrial (GPAM)
3. LPA(21:0/0:0) + Isoheptadecanoyl-CoA => Coenzyme A + PA(21:0/i-17:0); catalyst: 1-acyl-sn-glycerol-3-phosphate acyltransferase alpha (AGPAT1)
4. Water + PA(21:0/i-17:0) => DG(21:0/i-17:0/0:0) + Phosphate; catalyst: Phosphatidate phosphatase LPIN1 (LPIN1)
5. DG(21:0/i-17:0/0:0) + Isooctadecanoyl-CoA => Coenzyme A + TG(21:0/i-17:0/i-18:0); catalyst: Diacylglycerol O-acyltransferase 1 (DGAT1)

Linked pathways:
Glycolysis via Dihydroxyacetone phosphate

Proteins:
Glycerol-3-phosphate acyltransferase 1, mitochondrial (GPAM, Q9HCL2); Glycerol-3-phosphate dehydrogenase [NAD(+)], cytoplasmic (GPD1, P21695); 1-acyl-sn-glycerol-3-phosphate acyltransferase alpha (AGPAT1, Q99943); Diacylglycerol O-acyltransferase 1 (DGAT1, O75907); Phosphatidate phosphatase LPIN1 (LPIN1, Q14693)

Metabolites:
Coenzyme A; DG(21:0/i-17:0/0:0); Dihydroxyacetone phosphate; Glycerol 3-phosphate; Heneicosanoyl-CoA; Hydrogen Ion; Isoheptadecanoyl-CoA; Isooctadecanoyl-CoA; LPA(21:0/0:0); NAD; NADH; PA(21:0/i-17:0); Phosphate; TG(21:0/i-17:0/i-18:0); Water

References:
PMID 18238778, PMID 21873652, PMID 16214399, PMID 8944226, PMID 24549054, PMID 7772607, PMID 14702039, PMID 17974005